A KEGG organism pathway
Organism: Lysinibacillus pakistanensis (Prokaryotes > Bacteria > Bacilli > Lysinibacillus)
Projected from a reference pathway through KEGG orthologs, so not all of it need apply to this organism.

[Reaction sequence 1]
1. D-Fructose 6-phosphate => D-Glucosamine 6-phosphate. L-Glutamine + D-Fructose 6-phosphate <=> L-Glutamate + D-Glucosamine 6-phosphate (R00768, EC 2.6.1.16). Catalysed by glutamine---fructose-6-phosphate transaminase (isomerizing): glmS (GDS87_23190).
2. D-Glucosamine 6-phosphate => alpha-D-Glucosamine 1-phosphate. alpha-D-Glucosamine 1-phosphate <=> D-Glucosamine 6-phosphate (R02060, EC 5.4.2.10). Catalysed by phosphoglucosamine mutase: GDS87_23200.
3. alpha-D-Glucosamine 1-phosphate => N-Acetyl-alpha-D-glucosamine 1-phosphate. Acetyl-CoA + alpha-D-Glucosamine 1-phosphate <=> CoA + N-Acetyl-alpha-D-glucosamine 1-phosphate (R05332, EC 2.3.1.157). Catalysed by bifunctional UDP-N-acetylglucosamine pyrophosphorylase / glucosamine-1-phosphate N-acetyltransferase: glmU (GDS87_00385).
4. N-Acetyl-alpha-D-glucosamine 1-phosphate => UDP-N-acetyl-alpha-D-glucosamine. UTP + N-Acetyl-alpha-D-glucosamine 1-phosphate <=> Diphosphate + UDP-N-acetyl-alpha-D-glucosamine (R00416, EC 2.7.7.23). Catalysed by bifunctional UDP-N-acetylglucosamine pyrophosphorylase / glucosamine-1-phosphate N-acetyltransferase: glmU.
5. UDP-N-acetyl-alpha-D-glucosamine => UDP-N-acetyl-3-(1-carboxyvinyl)-D-glucosamine. Phosphoenolpyruvate + UDP-N-acetyl-alpha-D-glucosamine <=> UDP-N-acetyl-3-(1-carboxyvinyl)-D-glucosamine + Orthophosphate (R00660, EC 2.5.1.7). Catalysed by UDP-N-acetylglucosamine 1-carboxyvinyltransferase: GDS87_02805, murA (GDS87_02975).
6. UDP-N-acetyl-3-(1-carboxyvinyl)-D-glucosamine => UDP-N-acetylmuramate. UDP-N-acetylmuramate + NAD+ <=> UDP-N-acetyl-3-(1-carboxyvinyl)-D-glucosamine + NADH + H+ (R03191, EC 1.3.1.98). Catalysed by UDP-N-acetylmuramate dehydrogenase: murB (GDS87_22010). Alternatively: UDP-N-acetylmuramate + NADP+ <=> UDP-N-acetyl-3-(1-carboxyvinyl)-D-glucosamine + NADPH + H+ (R03192, EC 1.3.1.98). Catalysed by UDP-N-acetylmuramate dehydrogenase: murB.

[Reaction sequence 2]
1. GDP-mannose => GDP-4-dehydro-6-deoxy-D-mannose. GDP-mannose <=> GDP-4-dehydro-6-deoxy-D-mannose + H2O (R00888, EC 4.2.1.47). Catalysed by GDPmannose 4,6-dehydratase: gmd (GDS87_03100).
2. GDP-4-dehydro-6-deoxy-D-mannose => GDP-6-deoxy-D-mannose. GDP-6-deoxy-D-mannose + NAD+ <=> GDP-4-dehydro-6-deoxy-D-mannose + NADH + H+ (R03397, EC 1.1.1.281). Catalysed by GDP-4-dehydro-6-deoxy-D-mannose reductase: GDS87_03105. Alternatively: GDP-6-deoxy-D-mannose + NADP+ <=> GDP-4-dehydro-6-deoxy-D-mannose + NADPH + H+ (R03399, EC 1.1.1.281). Catalysed by GDP-4-dehydro-6-deoxy-D-mannose reductase: GDS87_03105.

[Reaction sequence 3]
1. UDP-N-acetyl-alpha-D-glucosamine <=> UDP-N-acetyl-D-mannosamine (R00420, EC 5.1.3.14). Catalysed by UDP-N-acetylglucosamine 2-epimerase (non-hydrolysing): GDS87_02920.
2. UDP-N-acetyl-D-mannosamine => UDP-N-acetyl-D-mannosaminouronate. UDP-N-acetyl-D-mannosamine + 2 NAD+ + H2O <=> UDP-N-acetyl-D-mannosaminouronate + 2 NADH + 2 H+ (R03317, EC 1.1.1.336). Catalysed by UDP-N-acetyl-D-mannosaminuronic acid dehydrogenase: GDS87_03070.

[Reaction sequence 4 (genes listed for only part of it)]
1. alpha-D-Glucose => alpha-D-Glucose 6-phosphate. Reaction R01786 or R02189. No gene is listed for this step.
2. alpha-D-Glucose 6-phosphate => D-Glucose 1-phosphate. D-Glucose 1-phosphate <=> alpha-D-Glucose 6-phosphate (R00959, EC 5.4.2.2). Catalysed by phosphoglucomutase: GDS87_03175.
3. D-Glucose 1-phosphate => UDP-glucose. UTP + D-Glucose 1-phosphate <=> Diphosphate + UDP-glucose (R00289, EC 2.7.7.9). Catalysed by UTP--glucose-1-phosphate uridylyltransferase: galU (GDS87_03160).

[Reaction sequence 5 (genes listed for only part of it)]
1. UDP-N-acetyl-alpha-D-glucosamine => N-Acetyl-D-mannosamine. UDP-N-acetyl-alpha-D-glucosamine + H2O <=> N-Acetyl-D-mannosamine + UDP (R00414, EC 3.2.1.183). Catalysed by UDP-N-acetylglucosamine 2-epimerase (hydrolysing): neuC (GDS87_03425).
2. N-Acetyl-D-mannosamine => N-Acetylneuraminate. N-Acetylneuraminate + Orthophosphate <=> N-Acetyl-D-mannosamine + Phosphoenolpyruvate + H2O (R01804, EC 2.5.1.56). Catalysed by N-acetylneuraminate synthase: GDS87_03420.
3. N-Acetylneuraminate <=> CMP-N-acetylneuraminate. Reaction R01117. No gene is listed for this step.

[Reaction sequence 6 (genes listed for only part of it)]
1. UDP-N-acetyl-alpha-D-glucosamine => UDP-2-acetamido-2,6-dideoxy-beta-L-arabino-hexos-4-ulose. UDP-N-acetyl-alpha-D-glucosamine <=> UDP-2-acetamido-2,6-dideoxy-beta-L-arabino-hexos-4-ulose + H2O (R09697, EC 4.2.1.115). Catalysed by UDP-N-acetylglucosamine 4,6-dehydratase: GDS87_03470, GDS87_14805.
2. UDP-2-acetamido-2,6-dideoxy-beta-L-arabino-hexos-4-ulose => UDP-2-acetamido-2,6-dideoxy-beta-L-lyxo-4-hexulose. Reaction R12553. No gene is listed for this step.
3. UDP-2-acetamido-2,6-dideoxy-beta-L-lyxo-4-hexulose => UDP-2-acetamido-2,6-dideoxy-beta-L-talose. Reaction R12552. No gene is listed for this step.
4. UDP-2-acetamido-2,6-dideoxy-beta-L-talose <=> UDP-N-acetyl-beta-L-fucosamine (R10676, EC 5.1.3.28). Catalysed by UDP-N-acetyl-L-fucosamine synthase: GDS87_03480.

[Further reactions]
- N-Acetyl-D-mannosamine 6-phosphate => N-Acetylneuraminate 9-phosphate. N-Acetylneuraminate 9-phosphate + Orthophosphate <=> N-Acetyl-D-mannosamine 6-phosphate + Phosphoenolpyruvate + H2O (R04435, EC 2.5.1.56). Catalysed by N-acetylneuraminate synthase: GDS87_03420.
- D-glycero-beta-D-manno-Heptose 1,7-bisphosphate => D-glycero-beta-D-manno-Heptose 1-phosphate. D-glycero-beta-D-manno-Heptose 1,7-bisphosphate + H2O <=> D-glycero-beta-D-manno-Heptose 1-phosphate + Orthophosphate (R05647, EC 3.1.3.82). Catalysed by D-glycero-D-manno-heptose 1,7-bisphosphate phosphatase: GDS87_19265.
- D-Glucose 1-phosphate => dTDP-glucose. dTTP + D-Glucose 1-phosphate <=> Diphosphate + dTDP-glucose (R02328, EC 2.7.7.24). Catalysed by glucose-1-phosphate thymidylyltransferase: GDS87_03450.
- UDP-N-acetyl-alpha-D-glucosamine => UDP-N-acetyl-2-amino-2-deoxy-D-glucuronate. UDP-N-acetyl-alpha-D-glucosamine + 2 NAD+ + H2O <=> UDP-N-acetyl-2-amino-2-deoxy-D-glucuronate + 2 NADH + 2 H+ (R00421, EC 1.1.1.136). Catalysed by UDP-N-acetyl-D-glucosamine dehydrogenase: GDS87_19415.
- D-Mannose 1-phosphate => GDP-mannose. GTP + D-Mannose 1-phosphate <=> Diphosphate + GDP-mannose (R00885, EC 2.7.7.13). Catalysed by mannose-1-phosphate guanylyltransferase: GDS87_03155.
- dTDP-4-dehydro-beta-L-rhamnose => dTDP-L-rhamnose. dTDP-L-rhamnose + NADP+ <=> dTDP-4-dehydro-beta-L-rhamnose + NADPH + H+ (R02777, EC 1.1.1.133). Catalysed by dTDP-4-dehydrorhamnose reductase: GDS87_03475, GDS87_14810.
- D-glycero-alpha-D-manno-Heptose 1,7-bisphosphate => D-glycero-alpha-D-manno-Heptose 1-phosphate. D-glycero-alpha-D-manno-Heptose 1,7-bisphosphate + H2O <=> D-glycero-alpha-D-manno-Heptose 1-phosphate + Orthophosphate (R09771, EC 3.1.3.83). Catalysed by D-glycero-D-manno-heptose 1,7-bisphosphate phosphatase: GDS87_19265.
- UDP-glucose <=> UDP-alpha-D-galactose (R00291, EC 5.1.3.2). Catalysed by UDP-glucose 4-epimerase: galE (GDS87_03165), GDS87_03950.
- alpha-D-Glucose 6-phosphate <=> D-Fructose 6-phosphate (R13199, EC 5.3.1.9). Catalysed by glucose-6-phosphate isomerase: GDS87_03170.
- D-Fructose => D-Fructose 6-phosphate. ATP + D-Fructose <=> ADP + D-Fructose 6-phosphate (R00760, EC 2.7.1.4). Catalysed by fructokinase: GDS87_00755, GDS87_09095.

The pathway described above: Biosynthesis of nucleotide sugars - Lysinibacillus pakistanensis
KEGG pathway lpak01250
Class: Pathway map

[Modules complete in this genome]
- UDP-GlcNAc biosynthesis, prokaryotes, Fru-6P => UDP-GlcNAc (M00909)
- UDP-MurNAc biosynthesis, Fru-6P => UDP-MurNAc (M00995)
- UDP-ManNAcA biosynthesis, UDP-GlcNAc => UDP-ManNAcA (M01014)
- GDP-D-Rha biosynthesis, GDP-Man => GDP-D-Rha (M01018)
